reductive TCA cycle I in Alistipes shahii WAL 8301
Subsystem of Generated by homology with MetaCyc database (JunGeng/Microbiota-D3), a genome-scale metabolic model of Alistipes shahii WAL 8301. It holds 5 reactions and 8 genes.

- (S)-malate <-> fumarate + H2O in the system. fumarase;fumarate hydratase;fumarase C;fumarase A;fumarase B (EC 4.2.1.2), encoded by NQ492_RS09185 [WP_015547305.1].
- fumarate + MQH2 <-> Menaquinones + succinate in the system. fumarate reductase (EC 1.3.5.4), encoded by NQ492_RS04210 [WP_015548040.1].
- 2-oxoglutarate + CoA + 2 Oxidized-ferredoxins <-> CO2 + H+ + 2 Reduced-ferredoxins + succinyl-CoA in the system. 2-oxoglutarate synthase;2-oxoglutarate:acceptor oxidoreductase;2-oxoglutarate:ferredoxin oxidoreductase (EC 1.2.7.3), encoded by NQ492_RS12870 [WP_015545768.1] or NQ492_RS15940 [WP_015546221.1] or NQ492_RS15945 [WP_015546222.1] or NQ492_RS12875 [WP_044053912.1].
- CoA + 2 Oxidized-ferredoxins + pyruvate <-> acetyl-CoA + CO2 + H+ + 2 Reduced-ferredoxins in the system. pyruvate synthase;pyruvate:ferredoxin oxidoreductase;pyruvate ferredoxin oxidoreductase;pyruvate-ferredoxin oxidoreductase (EC 1.2.7.1), encoded by nifJ [WP_044054167.1].
- (S)-malate + NAD+ <-> NADH + oxaloacetate + H+ in the system. malate dehydrogenase;malate dehydrogenase (NAD-linked);malate dehydrogenase (NAD) (EC 1.1.1.37), encoded by mdh [WP_022062254.1].